Amino sugar and nucleotide sugar metabolism in Bifidobacterium bohemicum
Subsystem of 638617.0 (lanl/friendlyNets), a genome-scale metabolic model of Bifidobacterium bohemicum. It holds 10 reactions and 7 genes.
The model file names no subsystems; reactions are grouped by the subsystem or pathway that their identifiers have in BiGG, VMH, KEGG or MetaCyc, so a group may be only a fragment of its pathway.

reaction | equation | compartment | EC | gene rule | PMID
N-Acetyl-D-glucosamine-6-phosphate amidohydrolase | N-Acetyl-D-glucosamine 6-phosphate + H2O <=> Acetate + D-Glucosamine phosphate | cytosol | 3.5.1.25 | SCB86039.1 | -
D-glucosamine-6-phosphate aminohydrolase (ketol isomerizing) | H2O + D-Glucosamine phosphate => NH3 + D-fructose-6-phosphate | cytosol | 3.5.99.6 | SCB86062.1 | -
D-Glucosamine 1-phosphate 1,6-phosphomutase | D-Glucosamine1-phosphate <=> D-Glucosamine phosphate | cytosol | 5.4.2.10 | SCB95687.1 | -
UDP-N-acetylmuramate:NADP+ oxidoreductase | NADP + UDP-MurNAc <=> UDP-N-acetylglucosamine enolpyruvate + NADPH + H+ | cytosol | 1.1.1.158, 1.3.1.98 | SCB95258.1 | -
Acetyl-CoA:D-glucosamine-1-phosphate N-acetyltransferase | D-Glucosamine1-phosphate + Acetyl-CoA => N-Acetyl-D-glucosamine1-phosphate + CoA + H+ | cytosol | 2.3.1.157 | SCB77599.1 and SCB77599.1 | -
UTP:N-acetyl-alpha-D-glucosamine-1-phosphate uridylyltransferase | UTP + N-Acetyl-D-glucosamine1-phosphate => PPi + UDP-N-acetylglucosamine | cytosol | 2.7.7.23 | SCB77599.1 and SCB77599.1 | -
Phosphoenolpyruvate:UDP-N-acetyl-D-glucosamine 1-carboxyvinyl-transferase | UDP-N-acetylglucosamine + Phosphoenolpyruvate => Phosphate + UDP-N-acetylglucosamine enolpyruvate | cytosol | 2.5.1.7 | SCC04914.1 | -
UDP-N-acetyl-D-glucosamine 4-epimerase | UDP-N-acetylglucosamine => UDP-N-acetyl-D-galactosamine | cytosol | 5.1.3.2, 5.1.3.7 | - | -
UDP-N-acetyl-D-glucosamine 2-epimerase | UDP-N-acetylglucosamine => UDP-N-acetyl-D-mannosamine | cytosol | 5.1.3.14 | - | -
N-acetyl-D-glucosamine 2-epimerase | N-Acetyl-D-glucosamine <=> N-Acetyl-D-mannosamine | cytosol | 2.7.1.59, 5.1.3.8 | SCB86271.1 | -

Genes: SCB86039.1, SCB86062.1, SCB95258.1, SCC04914.1, SCB77599.1, SCB86271.1, SCB95687.1